Degradation of aromatic compounds - Bacillus subtilis subsp. subtilis BSP1
KEGG pathway bsl01220
Organism: Bacillus subtilis subsp. subtilis BSP1 (Prokaryotes > Bacteria > Bacilli > Bacillus)
Derived from the reference map by orthology, which does not show that the pathway is active here.
Class: Pathway map

Microorganisms are known to be capable of degrading diverse chemical substances including man-made chemicals in the environment that are mostly aromatic compounds. This diagram illustrates combination patterns of reaction modules for biodegradation of aromatic compounds, consisting of three main types of ring dihydroxylation modules, followed by meta- or ortho-cleavage modules, together with an optional preprocessing module for converting methyl group to carboxyl group on the aromatic ring.

[Reactions]
* Catechol => 2-Hydroxymuconate semialdehyde. Catechol + Oxygen <=> 2-Hydroxymuconate semialdehyde (R00816, EC 1.13.11.2). Catalysed by catechol 2,3-dioxygenase: A7A1_0594.
* 2-Hydroxymuconate <=> gamma-Oxalocrotonate (R03966, EC 5.3.2.6). Catalysed by 4-oxalocrotonate tautomerase: A7A1_0173.
* 4-Methylcatechol => 2-Hydroxy-5-methyl-cis,cis-muconic semialdehyde. 4-Methylcatechol + Oxygen <=> 2-Hydroxy-5-methyl-cis,cis-muconic semialdehyde (R05295, EC 1.13.11.2). Catalysed by catechol 2,3-dioxygenase: A7A1_0594.
* 2-Hydroxy-5-methyl-cis,cis-muconate <=> 2-Oxo-5-methyl-cis-muconate (R05389, EC 5.3.2.6). Catalysed by 4-oxalocrotonate tautomerase: A7A1_0173.
* 2-Carboxy-2,5-dihydro-5-oxofuran-2-acetate => 2-Oxo-2,3-dihydrofuran-5-acetate. 2-Carboxy-2,5-dihydro-5-oxofuran-2-acetate <=> 2-Oxo-2,3-dihydrofuran-5-acetate + CO2 (R03470, EC 4.1.1.44). Catalysed by 4-carboxymuconolactone decarboxylase: A7A1_2082.
* 2,3-Dihydroxytoluene => 2-Hydroxy-6-keto-2,4-heptadienoate. 2,3-Dihydroxytoluene + Oxygen <=> 2-Hydroxy-6-keto-2,4-heptadienoate (R04089, EC 1.13.11.2). Catalysed by catechol 2,3-dioxygenase: A7A1_0594.
* Phenol => 4-Hydroxybenzoate. 4-Hydroxybenzoate <=> Phenol + CO2 (R01238, EC 4.1.1.61). Catalysed by vanillate/4-hydroxybenzoate decarboxylase subunit C: A7A1_2130; flavin prenyltransferase: A7A1_2131.
* 4-Hydroxyphenylacetate => 3,4-Dihydroxyphenylacetate. 4-Hydroxyphenylacetate + Oxygen + NADH + H+ <=> 3,4-Dihydroxyphenylacetate + NAD+ + H2O (R02698, EC 1.14.14.9). Catalysed by 4-hydroxyphenylacetate 3-monooxygenase: A7A1_2448.
* 3-Vinylcatechol => 2-Hydroxy-6-oxoocta-2,4,7-trienoate. 3-Vinylcatechol + Oxygen <=> 2-Hydroxy-6-oxoocta-2,4,7-trienoate (R05404, EC 1.13.11.2). Catalysed by catechol 2,3-dioxygenase: A7A1_0594.
* 1-Hydroxymethylnaphthalene => 1-Naphthaldehyde. 1-Hydroxymethylnaphthalene + NAD+ <=> 1-Naphthaldehyde + NADH + H+ (R06917, EC 1.1.1.1). Catalysed by S-(hydroxymethyl)glutathione dehydrogenase / alcohol dehydrogenase: A7A1_0338.
* (2-Naphthyl)methanol => 2-Naphthaldehyde. (2-Naphthyl)methanol + NAD+ <=> 2-Naphthaldehyde + NADH + H+ (R06927, EC 1.1.1.1). Catalysed by S-(hydroxymethyl)glutathione dehydrogenase / alcohol dehydrogenase: A7A1_0338.
